One subsystem of GCA_010120595.1 (dienerlab/2026_strain_course), a genome-scale metabolic model of an organism or community that the file does not name: 5 reactions and 3 genes.

reaction | equation | compartment | EC | gene rule | PMID
L-arogenate hydro-lyase (decarboxylating; L-phenylalanine-forming) | H+ + Pretyrosine -> H2O + CO2 + L-Phenylalanine | cytosol | 4.2.1.51 | CP038020_1_1230 | -
Chorismate pyruvatemutase | Chorismate -> Prephenate | cytosol | 5.4.99.5 | CP038020_1_1230 | -
prephenate hydro-lyase (decarboxylating; phenylpyruvate-forming) | H+ + Prephenate -> H2O + CO2 + Phenylpyruvate | cytosol | 4.2.1.51 | CP038020_1_1230 | -
L-arogenate:2-oxoglutarate aminotransferase | Oxaloacetate + Pretyrosine <-> L-Aspartate + Prephenate | cytosol | 2.6.1.1, 2.6.1.57, 2.6.1.27 | CP038020_1_1385 or CP038020_1_433 | -
L-arogenate:2-oxoglutarate aminotransferase | 2-Oxoglutarate + Pretyrosine <-> L-Glutamate + Prephenate | cytosol | 2.6.1.79 | CP038020_1_1385 or CP038020_1_433 | -

Genes: CP038020_1_1230, CP038020_1_1385, CP038020_1_433

Subsystem: L-phenylalanine biosynthesis II